SRR9205933.asm1 (Gibbons-Lab/2021_microbiome_course_data): Membrane bioenergetics
Organism: an organism or community that the file does not name
4 reactions and 5 genes.
The model file names no subsystems; reactions are grouped by the subsystem or pathway that their identifiers have in BiGG, VMH, KEGG or MetaCyc, so a group may be only a fragment of its pathway.

1. FMN reductase  NADPH dependent (FMNRy)
   FMN C17H19N4O9P + H+ + NADPH → Flavin mononucleotide reduced C17H21N4O9P + NADP+  (cytosol)
   Genes: k141_60_88

2. Menaquinol oxidase  71 protons (CYTB_B2)
   2 H+ [cytosol] + Menaquinol 7 [cytosol] + 0.5 O2 [cytosol] → H2O [cytosol] + 2 H+ [extracellular space] + Menaquinone 7 [cytosol]
   Genes: k141_19_53 or (k141_19_53 and k141_33_125)

3. NADH dehydrogenase  Menaquinone 7  no proton (NADH4)
   H+ + Menaquinone 7 + NADH → Menaquinol 7 + NAD+  (cytosol)
   Genes: k141_12_191

4. Nitrate reductase (NTR3B)
   2 H+ [cytosol] + Menaquinol 7 [cytosol] + Nitrate [cytosol] → H2O [cytosol] + 2 H+ [extracellular space] + Menaquinone 7 [cytosol] + Nitrite [cytosol]
   Genes: k141_30_65